Fructose and mannose metabolism in Serratia liquefaciens
Subsystem of Serratia_liquefaciens_S45_bc45_testmultiplegenomes (TheMEMOLab/SalmonMicrobialGenomeAtlas_SMGA), a genome-scale metabolic model of Serratia liquefaciens. It holds 10 reactions and 10 genes.

1. D-Fructose 1-Phosphate D-Glyceraldehyde-3-Phosphate-Lyase, EC 4.1.2.13
   D-Fructose 1-phosphate ⇌ Dihydroxyacetone phosphate + D-Glyceraldehyde  (cytosol)
   Genes: Serratia_liquefaciens_S45_bc45__testmultiplegenomes.RAST.CDS.2852

2. mannitol-1-phosphate 5-dehydrogenase, EC 1.1.1.17
   D-Mannitol 1-phosphate + NAD+ ⇌ D-Fructose 6-phosphate + H+ + NADH  (cytosol)
   Genes: Serratia_liquefaciens_S45_bc45__testmultiplegenomes.RAST.CDS.1849

3. Mannose-6-Phosphate Isomerase, EC 5.3.1.8
   D-Mannose 6-phosphate ⇌ D-Fructose 6-phosphate  (cytosol)
   Genes: Serratia_liquefaciens_S45_bc45__testmultiplegenomes.RAST.CDS.180 or Serratia_liquefaciens_S45_bc45__testmultiplegenomes.RAST.CDS.4806

4. sorbitol-6-phosphate dehydrogenase, EC 1.1.1.140
   NAD+ + D-Sorbitol 6-phosphate ⇌ D-Fructose 6-phosphate + H+ + NADH  (cytosol)
   Genes: Serratia_liquefaciens_S45_bc45__testmultiplegenomes.RAST.CDS.3253

5. mannose-1-phosphate guanylyltransferase, EC 2.7.7.13
   GTP + H+ + D-Mannose 1-phosphate → GDP-alpha-D-mannose(2-) + Diphosphate  (cytosol)
   Genes: Serratia_liquefaciens_S45_bc45__testmultiplegenomes.RAST.CDS.180

6. Mannose-1-Phosphate Guanylyltransferase (GDP), EC 2.7.7.22
   GDP + H+ + D-Mannose 1-phosphate → GDP-alpha-D-mannose(2-) + phosphate  (cytosol)
   Genes: Serratia_liquefaciens_S45_bc45__testmultiplegenomes.RAST.CDS.180

7. Alpha-galactosidase (EC 3.2.1.22)
   H2O + mannotriose (beta-1,4) ⇌ D-Galactose + Melibiose  (cytosol)
   Genes: Serratia_liquefaciens_S45_bc45__testmultiplegenomes.RAST.CDS.4532 or Serratia_liquefaciens_S45_bc45__testmultiplegenomes.RAST.CDS.3899

8. Phosphomannomutase, EC 5.4.2.8
   D-Mannose 1-phosphate ⇌ D-Mannose 6-phosphate  (cytosol)
   Genes: Serratia_liquefaciens_S45_bc45__testmultiplegenomes.RAST.CDS.179

9. xylose isomerase, EC 5.3.1.5
   D-glucose ⇌ D-Fructose  (cytosol)
   Genes: Serratia_liquefaciens_S45_bc45__testmultiplegenomes.RAST.CDS.1824

10. Hexokinase (D-Fructose:ATP), EC 2.7.1.1, 2.7.1.4
   ATP + D-Fructose → ADP + D-Fructose 6-phosphate + H+  (cytosol)
   Genes: Serratia_liquefaciens_S45_bc45__testmultiplegenomes.RAST.CDS.2713